AGORA2 Escherichia coli EC1866: Transport, periplasmatic (part 3 of 6)
Organism: Escherichia coli EC1866
1140 reactions.

reaction | equation | compartment | EC | gene rule | PMID
CVM1GLUCt2pp: Glucuronate transport in via proton symport cerivastatin-M1-glucuronide, periplasmatic | cerivastatin-M1-glucuronide [periplasm] + proton [periplasm] → cerivastatin-M1-glucuronide [cytosol] + proton [cytosol] | several | - | - | -
CVM23GLUCtex: cerivastatin-M23-glucuronide diffusion extracellular to periplasm | cerivastatin-M23-glucuronide [extracellular space] ⇌ cerivastatin-M23-glucuronide [periplasm] | several | - | - | -
CVM23GLUCt2pp: Glucuronate transport in via proton symport cerivastatin-M23-glucuronide, periplasmatic | cerivastatin-M23-glucuronide [periplasm] + proton [periplasm] → cerivastatin-M23-glucuronide [cytosol] + proton [cytosol] | several | - | - | -
CYNTtex: Cyanate diffusion extracellular to periplasm | Cyanate [extracellular space] ⇌ Cyanate [periplasm] | several | - | - | -
CYNTt2pp: Cyanate transport via proton symport, periplasmatic | Cyanate [periplasm] + proton [periplasm] → Cyanate [cytosol] + proton [cytosol] | several | - | - | -
CYTDtex: Cytidine diffusion extracellular to periplasm | Cytidine [extracellular space] ⇌ Cytidine [periplasm] | several | - | - | -
CYTDt2pp: cytidine transport in via proton symport, periplasmatic | Cytidine [periplasm] + proton [periplasm] → Cytidine [cytosol] + proton [cytosol] | several | - | - | -
CYTDt4pp: Cytidine Transport in via Sodium Symport, periplasmatic | Cytidine [periplasm] + Sodium [periplasm] → Cytidine [cytosol] + Sodium [cytosol] | several | - | - | -
CZPtex: Clonazepam diffusion extracellular to periplasm | Clonazepam [extracellular space] ⇌ Clonazepam [periplasm] | several | - | - | -
DAA_GLCtex: Deaminated Amiodarone Glucuronide (M14) diffusion extracellular to periplasm | Deaminated Amiodarone Glucuronide (M14) [extracellular space] ⇌ Deaminated Amiodarone Glucuronide (M14) [periplasm] | several | - | - | -
DAA_GLCt2pp: Glucuronate transport in via proton symport Deaminated Amiodarone Glucuronide (M14), periplasmatic | Deaminated Amiodarone Glucuronide (M14) [periplasm] + proton [periplasm] → Deaminated Amiodarone Glucuronide (M14) [cytosol] + proton [cytosol] | several | - | - | -
DAAtepp: beta-glucuronidase reaction product export Deaminated Amiodarone (M5), periplasmatic | Deaminated Amiodarone (M5) [cytosol] → Deaminated Amiodarone (M5) [periplasm] | several | - | - | -
DAAtex: Deaminated Amiodarone (M5) diffusion extracellular to periplasm | Deaminated Amiodarone (M5) [extracellular space] ⇌ Deaminated Amiodarone (M5) [periplasm] | several | - | - | -
DAD_2tex: 2-deoxyadenosine diffusion extracellular to periplasm | 2-deoxyadenosine [extracellular space] ⇌ 2-deoxyadenosine [periplasm] | several | - | - | -
DADNt2rpp: deoxyadenosine transport in via proton symport reversible, periplasmatic | 2-deoxyadenosine [periplasm] + proton [periplasm] ⇌ 2-deoxyadenosine [cytosol] + proton [cytosol] | several | - | - | -
DCF_GLCtex: Diclofenac Acyl Glucuronide diffusion extracellular to periplasm | Diclofenac Acyl Glucuronide [extracellular space] ⇌ Diclofenac Acyl Glucuronide [periplasm] | several | - | - | -
DCF_GLCt2pp: Glucuronate transport in via proton symport Diclofenac Acyl Glucuronide, periplasmatic | Diclofenac Acyl Glucuronide [periplasm] + proton [periplasm] → Diclofenac Acyl Glucuronide [cytosol] + proton [cytosol] | several | - | - | -
DCFtepp: beta-glucuronidase reaction product export Diclofenac, periplasmatic | Diclofenac [cytosol] → Diclofenac [periplasm] | several | - | - | -
DCFtex: Diclofenac diffusion extracellular to periplasm | Diclofenac [extracellular space] ⇌ Diclofenac [periplasm] | several | - | - | -
DCHACtex: deoxycholic acid diffusion extracellular to periplasm | deoxycholic acid [extracellular space] ⇌ deoxycholic acid [periplasm] | several | - | - | -
DCYTtex: Deoxycytidine diffusion extracellular to periplasm | Deoxycytidine [extracellular space] ⇌ Deoxycytidine [periplasm] | several | - | - | -
DCYTt2rpp: deoxycytidine transport in via proton symport reversible, periplasmatic | Deoxycytidine [periplasm] + proton [periplasm] ⇌ Deoxycytidine [cytosol] + proton [cytosol] | several | - | - | -
DDEA_GLCtex: Di-N-Desethylamiodarone Glucuronide Conjugate (DDEA_Glc)  diffusion extracellular to periplasm | Di-N-Desethylamiodarone Glucuronide Conjugate (DDEA_Glc) [extracellular space] ⇌ Di-N-Desethylamiodarone Glucuronide Conjugate (DDEA_Glc) [periplasm] | several | - | - | -
DDEA_GLCt2pp: Glucuronate transport in via proton symport Di-N-Desethylamiodarone Glucuronide Conjugate (DDEA_Glc), periplasmatic | Di-N-Desethylamiodarone Glucuronide Conjugate (DDEA_Glc) [periplasm] + proton [periplasm] → Di-N-Desethylamiodarone Glucuronide Conjugate (DDEA_Glc) [cytosol] + proton [cytosol] | several | - | - | -
DDEAtepp: beta-glucuronidase reaction product export Di-N-Desethylamiodarone (DDEA), periplasmatic | Di-N-Desethylamiodarone (DDEA) [cytosol] → Di-N-Desethylamiodarone (DDEA) [periplasm] | several | - | - | -
DDEAtex: Di-N-Desethylamiodarone (DDEA)  diffusion extracellular to periplasm | Di-N-Desethylamiodarone (DDEA) [extracellular space] ⇌ Di-N-Desethylamiodarone (DDEA) [periplasm] | several | - | - | -
DES_ASTZL_GLCtex: Desmethylastemozole Glucuronide diffusion extracellular to periplasm | Desmethylastemozole Glucuronide [extracellular space] ⇌ Desmethylastemozole Glucuronide [periplasm] | several | - | - | -
DES_ASTZL_GLCt2pp: Glucuronate transport in via proton symport Desmethylastemozole Glucuronide, periplasmatic | Desmethylastemozole Glucuronide [periplasm] + proton [periplasm] → Desmethylastemozole Glucuronide [cytosol] + proton [cytosol] | several | - | - | -
DES_ASTZLtepp: beta-glucuronidase reaction product export Desmethylastemizole, periplasmatic | Desmethylastemizole [cytosol] → Desmethylastemizole [periplasm] | several | - | - | -
DES_ASTZLtex: Desmethylastemizole diffusion extracellular to periplasm | Desmethylastemizole [extracellular space] ⇌ Desmethylastemizole [periplasm] | several | - | - | -
DFDCYTDtex: Gemcitabine diffusion extracellular to periplasm | Gemcitabine [extracellular space] ⇌ Gemcitabine [periplasm] | several | - | - | -
DFDCYTDDepp: Cytidine Deaminase (Gemcitabine), periplasmatic | Gemcitabine + Water + proton → 2,2-Difluorodeoxyuridine + Ammonium | periplasm | - | - | -
DFDURItex: 2,2-Difluorodeoxyuridine diffusion extracellular to periplasm | 2,2-Difluorodeoxyuridine [extracellular space] ⇌ 2,2-Difluorodeoxyuridine [periplasm] | several | - | - | -
DGCHOLtex: glycochenodeoxycholate diffusion extracellular to periplasm | glycochenodeoxycholate [extracellular space] ⇌ glycochenodeoxycholate [periplasm] | several | - | - | -
DGSNtex: Deoxyguanosine diffusion extracellular to periplasm | Deoxyguanosine [extracellular space] ⇌ Deoxyguanosine [periplasm] | several | - | - | -
DGSNt2pp: deoxyguanosine transport in via proton symport, periplasmatic | Deoxyguanosine [periplasm] + proton [periplasm] → Deoxyguanosine [cytosol] + proton [cytosol] | several | - | - | -
DHCINNMtex: 2,3-dihydroxicinnamic acid diffusion extracellular to periplasm | 2,3-dihydroxicinnamic acid [extracellular space] ⇌ 2,3-dihydroxicinnamic acid [periplasm] | several | - | - | -
DHCINNMt2rpp: 2,3-dihydroxicinnamic acid transport in via proton symport reversible, periplasmatic | 2,3-dihydroxicinnamic acid [periplasm] + proton [periplasm] ⇌ 2,3-dihydroxicinnamic acid [cytosol] + proton [cytosol] | several | - | - | -
DHPPPNtex: 3-(2,3-Dihydroxyphenyl)propanoate diffusion extracellular to periplasm | 3-(2,3-Dihydroxyphenyl)propanoate [extracellular space] ⇌ 3-(2,3-Dihydroxyphenyl)propanoate [periplasm] | several | - | - | -
DHPPPNt2rpp: 3-(2,3-Dihydroxyphenyl)propanoate transport in via proton symport reversible, periplasmatic | 3-(2,3-Dihydroxyphenyl)propanoate [periplasm] + proton [periplasm] ⇌ 3-(2,3-Dihydroxyphenyl)propanoate [cytosol] + proton [cytosol] | several | - | - | -
DIGOXIN_GLCtex: Digoxin 16-Glucuronide diffusion extracellular to periplasm | Digoxin 16-Glucuronide [extracellular space] ⇌ Digoxin 16-Glucuronide [periplasm] | several | - | - | -
DIGOXIN_GLCt2pp: Glucuronate transport in via proton symport Digoxin 16-Glucuronide, periplasmatic | Digoxin 16-Glucuronide [periplasm] + proton [periplasm] → Digoxin 16-Glucuronide [cytosol] + proton [cytosol] | several | - | - | -
DIGOXINtepp: beta-glucuronidase reaction product export Digoxin, periplasmatic | Digoxin [cytosol] → Digoxin [periplasm] | several | - | - | -
DIGOXINtex: Digoxin diffusion extracellular to periplasm | Digoxin [extracellular space] ⇌ Digoxin [periplasm] | several | - | - | -
DINtex: Deoxyinosine diffusion extracellular to periplasm | Deoxyinosine [extracellular space] ⇌ Deoxyinosine [periplasm] | several | - | - | -
DINSt2pp: deoxyinosine transport in via proton symport, periplasmatic | Deoxyinosine [periplasm] + proton [periplasm] → Deoxyinosine [cytosol] + proton [cytosol] | several | - | - | -
DLB_GLCtex: Deleobuvir Glucuronide diffusion extracellular to periplasm | Deleobuvir Glucuronide [extracellular space] ⇌ Deleobuvir Glucuronide [periplasm] | several | - | - | -
DLB_GLCt2pp: Glucuronate transport in via proton symport Deleobuvir Glucuronide, periplasmatic | Deleobuvir Glucuronide [periplasm] + proton [periplasm] → Deleobuvir Glucuronide [cytosol] + proton [cytosol] | several | - | - | -
DLBtepp: beta-glucuronidase reaction product export Deleobuvir, periplasmatic | Deleobuvir [cytosol] → Deleobuvir [periplasm] | several | - | - | -
DLBtex: Deleobuvir diffusion extracellular to periplasm | Deleobuvir [extracellular space] ⇌ Deleobuvir [periplasm] | several | - | - | -
DMAtex: Dimethylamine diffusion extracellular to periplasm | Dimethylamine [extracellular space] ⇌ Dimethylamine [periplasm] | several | - | - | -
DMAt2rpp: Dimethylamine transport via proton symport, reversible, periplasmatic | Dimethylamine [periplasm] + proton [periplasm] ⇌ Dimethylamine [cytosol] + proton [cytosol] | several | - | - | -
DMSOtex: Dimethyl sulfoxide diffusion extracellular to periplasm | Dimethyl sulfoxide [extracellular space] ⇌ Dimethyl sulfoxide [periplasm] | several | - | - | -
DMStex: Dimethyl sulfide diffusion extracellular to periplasm | Dimethyl sulfide [extracellular space] ⇌ Dimethyl sulfide [periplasm] | several | - | - | -
DNPZ_5DEStepp: beta-glucuronidase reaction product export 5-O-Desmethyl Donepezil, periplasmatic | 5-O-Desmethyl Donepezil [cytosol] → 5-O-Desmethyl Donepezil [periplasm] | several | - | - | -
DNPZ_5DEStex: 5-O-Desmethyl Donepezil diffusion extracellular to periplasm | 5-O-Desmethyl Donepezil [extracellular space] ⇌ 5-O-Desmethyl Donepezil [periplasm] | several | - | - | -
DNPZ_6DEStepp: beta-glucuronidase reaction product export 6-O-Desmethyldonepezil, periplasmatic | 6-O-Desmethyldonepezil [cytosol] → 6-O-Desmethyldonepezil [periplasm] | several | - | - | -
DNPZ_6DEStex: 6-O-Desmethyldonepezil diffusion extracellular to periplasm | 6-O-Desmethyldonepezil [extracellular space] ⇌ 6-O-Desmethyldonepezil [periplasm] | several | - | - | -
DNPZ_M11tex: Donepezil Metabolite M11 diffusion extracellular to periplasm | Donepezil Metabolite M11 [extracellular space] ⇌ Donepezil Metabolite M11 [periplasm] | several | - | - | -
DNPZ_M11t2pp: Glucuronate transport in via proton symport Donepezil Metabolite M11, periplasmatic | Donepezil Metabolite M11 [periplasm] + proton [periplasm] → Donepezil Metabolite M11 [cytosol] + proton [cytosol] | several | - | - | -
DNPZ_M12tex: Donepezil Metabolite M12 diffusion extracellular to periplasm | Donepezil Metabolite M12 [extracellular space] ⇌ Donepezil Metabolite M12 [periplasm] | several | - | - | -
DNPZ_M12t2pp: Glucuronate transport in via proton symport Donepezil Metabolite M12, periplasmatic | Donepezil Metabolite M12 [periplasm] + proton [periplasm] → Donepezil Metabolite M12 [cytosol] + proton [cytosol] | several | - | - | -
DNPZ_M13tex: Donepezil Metabolite M13 diffusion extracellular to periplasm | Donepezil Metabolite M13 [extracellular space] ⇌ Donepezil Metabolite M13 [periplasm] | several | - | - | -
DNPZ_M13t2pp: Glucuronate transport in via proton symport Donepezil Metabolite M13, periplasmatic | Donepezil Metabolite M13 [periplasm] + proton [periplasm] → Donepezil Metabolite M13 [cytosol] + proton [cytosol] | several | - | - | -
DNPZ_M14tex: Donepezil Metabolite M14 diffusion extracellular to periplasm | Donepezil Metabolite M14 [extracellular space] ⇌ Donepezil Metabolite M14 [periplasm] | several | - | - | -
DNPZ_M14t2pp: Glucuronate transport in via proton symport Donepezil Metabolite M14, periplasmatic | Donepezil Metabolite M14 [periplasm] + proton [periplasm] → Donepezil Metabolite M14 [cytosol] + proton [cytosol] | several | - | - | -
DNPZ_M9tepp: beta-glucuronidase reaction product export Donepezil Metabolite M9, periplasmatic | Donepezil Metabolite M9 [cytosol] → Donepezil Metabolite M9 [periplasm] | several | - | - | -
DNPZ_M9tex: Donepezil Metabolite M9 diffusion extracellular to periplasm | Donepezil Metabolite M9 [extracellular space] ⇌ Donepezil Metabolite M9 [periplasm] | several | - | - | -
DOH_ETR_GLCtex: Etravarine Dihydroxylated Glucuronide diffusion extracellular to periplasm | Etravarine Dihydroxylated Glucuronide [extracellular space] ⇌ Etravarine Dihydroxylated Glucuronide [periplasm] | several | - | - | -
DOH_ETR_GLCt2pp: Glucuronate transport in via proton symport Etravarine Dihydroxylated Glucuronide, periplasmatic | Etravarine Dihydroxylated Glucuronide [periplasm] + proton [periplasm] → Etravarine Dihydroxylated Glucuronide [cytosol] + proton [cytosol] | several | - | - | -
DOH_ETRtepp: beta-glucuronidase reaction product export Etravarine Dihydroxylated (M4  M5  M6), periplasmatic | Etravarine Dihydroxylated (M4, M5, M6) [cytosol] → Etravarine Dihydroxylated (M4, M5, M6) [periplasm] | several | - | - | -
DOH_ETRtex: Etravarine Dihydroxylated (M4, M5, M6) diffusion extracellular to periplasm | Etravarine Dihydroxylated (M4, M5, M6) [extracellular space] ⇌ Etravarine Dihydroxylated (M4, M5, M6) [periplasm] | several | - | - | -
DOH_VCZ_GLCtex: Dihydroxyvoriconazole Glucuronide diffusion extracellular to periplasm | Dihydroxyvoriconazole Glucuronide [extracellular space] ⇌ Dihydroxyvoriconazole Glucuronide [periplasm] | several | - | - | -
DOH_VCZ_GLCt2pp: Glucuronate transport in via proton symport Dihydroxyvoriconazole Glucuronide, periplasmatic | Dihydroxyvoriconazole Glucuronide [periplasm] + proton [periplasm] → Dihydroxyvoriconazole Glucuronide [cytosol] + proton [cytosol] | several | - | - | -
DOH_VCZtepp: beta-glucuronidase reaction product export Dihydroxyvoriconazole, periplasmatic | Dihydroxyvoriconazole [cytosol] → Dihydroxyvoriconazole [periplasm] | several | - | - | -
DOH_VCZtex: Dihydroxyvoriconazole diffusion extracellular to periplasm | Dihydroxyvoriconazole [extracellular space] ⇌ Dihydroxyvoriconazole [periplasm] | several | - | - | -
DRIBtex: 2-deoxy-D-ribose diffusion extracellular to periplasm | 2-deoxy-D-ribose [extracellular space] ⇌ 2-deoxy-D-ribose [periplasm] | several | - | - | -
DRIBabcpp: Deoxyribose transport via ABC system, periplasmatic | ATP [cytosol] + 2-deoxy-D-ribose [periplasm] + Water [cytosol] → ADP [cytosol] + 2-deoxy-D-ribose [cytosol] + proton [cytosol] + hydrogenphosphate [cytosol] | several | - | - | -
DURItex: Deoxyuridine diffusion extracellular to periplasm | Deoxyuridine [extracellular space] ⇌ Deoxyuridine [periplasm] | several | - | - | -
DURIt2pp: deoxyuridine transport in via proton symport, periplasmatic | Deoxyuridine [periplasm] + proton [periplasm] → Deoxyuridine [cytosol] + proton [cytosol] | several | - | - | -
DXO_GLCtex: Dextrorphan O-Glucuronide diffusion extracellular to periplasm | Dextrorphan O-Glucuronide [extracellular space] ⇌ Dextrorphan O-Glucuronide [periplasm] | several | - | - | -
DXO_GLCt2pp: Glucuronate transport in via proton symport Dextrorphan O-Glucuronide, periplasmatic | Dextrorphan O-Glucuronide [periplasm] + proton [periplasm] → Dextrorphan O-Glucuronide [cytosol] + proton [cytosol] | several | - | - | -
DXOtepp: beta-glucuronidase reaction product export Dextrorphan, periplasmatic | Dextrorphan [cytosol] → Dextrorphan [periplasm] | several | - | - | -
DXOtex: Dextrorphan diffusion extracellular to periplasm | Dextrorphan [extracellular space] ⇌ Dextrorphan [periplasm] | several | - | - | -
EFV_GLCtex: Efavirenz Glucuronide diffusion extracellular to periplasm | Efavirenz Glucuronide [extracellular space] ⇌ Efavirenz Glucuronide [periplasm] | several | - | - | -
EFV_GLCt2pp: Glucuronate transport in via proton symport Efavirenz Glucuronide, periplasmatic | Efavirenz Glucuronide [periplasm] + proton [periplasm] → Efavirenz Glucuronide [cytosol] + proton [cytosol] | several | - | - | -
EFVtepp: beta-glucuronidase reaction product export Efavirenz, periplasmatic | Efavirenz [cytosol] → Efavirenz [periplasm] | several | - | - | -
EFVtex: Efavirenz diffusion extracellular to periplasm | Efavirenz [extracellular space] ⇌ Efavirenz [periplasm] | several | - | - | -
ELTR_GLCtex: Eltrombopag Glucuronide (M2) diffusion extracellular to periplasm | Eltrombopag Glucuronide (M2) [extracellular space] ⇌ Eltrombopag Glucuronide (M2) [periplasm] | several | - | - | -
ELTR_GLCt2pp: Glucuronate transport in via proton symport Eltrombopag Glucuronide (M2), periplasmatic | Eltrombopag Glucuronide (M2) [periplasm] + proton [periplasm] → Eltrombopag Glucuronide (M2) [cytosol] + proton [cytosol] | several | - | - | -
ELTR_M3tex: Eltrombopag M3 (Glucuronide Conjugate) diffusion extracellular to periplasm | Eltrombopag M3 (Glucuronide Conjugate) [extracellular space] ⇌ Eltrombopag M3 (Glucuronide Conjugate) [periplasm] | several | - | - | -
ELTR_M3t2pp: Glucuronate transport in via proton symport Eltrombopag M3 (Glucuronide Conjugate), periplasmatic | Eltrombopag M3 (Glucuronide Conjugate) [periplasm] + proton [periplasm] → Eltrombopag M3 (Glucuronide Conjugate) [cytosol] + proton [cytosol] | several | - | - | -
ELTR_M4tex: Eltrombopag M4 (Glucuronide Conjugate) diffusion extracellular to periplasm | Eltrombopag M4 (Glucuronide Conjugate) [extracellular space] ⇌ Eltrombopag M4 (Glucuronide Conjugate) [periplasm] | several | - | - | -
ELTR_M4t2pp: Glucuronate transport in via proton symport Eltrombopag M4 (Glucuronide Conjugate), periplasmatic | Eltrombopag M4 (Glucuronide Conjugate) [periplasm] + proton [periplasm] → Eltrombopag M4 (Glucuronide Conjugate) [cytosol] + proton [cytosol] | several | - | - | -
ELTRtepp: beta-glucuronidase reaction product export Eltrombopag, periplasmatic | Eltrombopag [cytosol] → Eltrombopag [periplasm] | several | - | - | -
ELTRtex: Eltrombopag diffusion extracellular to periplasm | Eltrombopag [extracellular space] ⇌ Eltrombopag [periplasm] | several | - | - | -
ESTRADIOLGLCtex: 17beta-estradiol 3-glucosiduronic acid diffusion extracellular to periplasm | 17beta-estradiol 3-glucosiduronic acid [extracellular space] ⇌ 17beta-estradiol 3-glucosiduronic acid [periplasm] | several | - | - | -
ESTRADIOLGLCt2ipp: Glucuronate transport in via proton symport estradiol-17-glucuronide, periplasmatic | 17beta-estradiol 3-glucosiduronic acid [periplasm] + proton [periplasm] → 17beta-estradiol 3-glucosiduronic acid [cytosol] + proton [cytosol] | several | - | - | -
ESTRADIOLtepp: beta-glucuronidase reaction product export estradiol, periplasmatic | Estradiol c [cytosol] → Estradiol c [periplasm] | several | - | - | -
ESTRADIOLtex: estradiol diffusion extracellular to periplasm | Estradiol c [extracellular space] ⇌ Estradiol c [periplasm] | several | - | - | -
ESTRIOLGLCtex: 16-Glucuronide-estriol diffusion extracellular to periplasm | 16-Glucuronide-estriol [extracellular space] ⇌ 16-Glucuronide-estriol [periplasm] | several | - | - | -
ESTRIOLGLCt2pp: Glucuronate transport in via proton symport estriol-16-glucuronide, periplasmatic | 16-Glucuronide-estriol [periplasm] + proton [periplasm] → 16-Glucuronide-estriol [cytosol] + proton [cytosol] | several | - | - | -
ESTRIOLtepp: beta-glucuronidase reaction product export estriol, periplasmatic | Estriol c [cytosol] → Estriol c [periplasm] | several | - | - | -
ESTRIOLtex: estriol diffusion extracellular to periplasm | Estriol c [extracellular space] ⇌ Estriol c [periplasm] | several | - | - | -
ESTRONEGLCtex: estrone 3-glucosiduronic acid diffusion extracellular to periplasm | estrone 3-glucosiduronic acid [extracellular space] ⇌ estrone 3-glucosiduronic acid [periplasm] | several | - | - | -
ESTRONEGLCt2pp: Glucuronate transport in via proton symport Estrone-3-glucuronide, periplasmatic | estrone 3-glucosiduronic acid [periplasm] + proton [periplasm] → estrone 3-glucosiduronic acid [cytosol] + proton [cytosol] | several | - | - | -
ESTRONEtex: estrone diffusion extracellular to periplasm | Estrone cytosol [extracellular space] ⇌ Estrone cytosol [periplasm] | several | - | - | -
ESTRONEtpp: beta-glucuronidase reaction product export estrone, periplasmatic | Estrone cytosol [cytosol] → Estrone cytosol [periplasm] | several | - | - | -
ETHAtex: etha[c] diffusion extracellular to periplasm | Ethanolamine [extracellular space] ⇌ Ethanolamine [periplasm] | several | - | - | -
ETHAt2pp: Ethanolamine transport in via proton symport, periplasmatic | Ethanolamine [periplasm] + proton [periplasm] → Ethanolamine [cytosol] + proton [cytosol] | several | - | - | -
ETHSO3tex: ethanesulfonate diffusion extracellular to periplasm | ethanesulfonate [extracellular space] ⇌ ethanesulfonate [periplasm] | several | - | - | -
ETHSO3abcpp: ethanesulfonate transport via ABC system, periplasmatic | ATP [cytosol] + ethanesulfonate [periplasm] + Water [cytosol] → ADP [cytosol] + ethanesulfonate [cytosol] + proton [cytosol] + hydrogenphosphate [cytosol] | several | - | - | -
ETOHtex: ethanol diffusion extracellular to periplasm | Ethanol [extracellular space] ⇌ Ethanol [periplasm] | several | - | - | -
ETOHt2rpp: ethanol reversible transport via proton symport, periplasmatic | Ethanol [periplasm] + proton [periplasm] ⇌ Ethanol [cytosol] + proton [cytosol] | several | - | - | -
EZTMB_GLCtex: Ezetimibe Glucuronide diffusion extracellular to periplasm | Ezetimibe Glucuronide [extracellular space] ⇌ Ezetimibe Glucuronide [periplasm] | several | - | - | -
EZTMB_GLCt2pp: Glucuronate transport in via proton symport Ezetimibe Glucuronide, periplasmatic | Ezetimibe Glucuronide [periplasm] + proton [periplasm] → Ezetimibe Glucuronide [cytosol] + proton [cytosol] | several | - | - | -
EZTMBtepp: beta-glucuronidase reaction product export Ezetimibe, periplasmatic | Ezetimibe [cytosol] → Ezetimibe [periplasm] | several | - | - | -
EZTMBtex: Ezetimibe diffusion extracellular to periplasm | Ezetimibe [extracellular space] ⇌ Ezetimibe [periplasm] | several | - | - | -
FALDtex: formaldehyde diffusion extracellular to periplasm | formaldehyde [extracellular space] ⇌ formaldehyde [periplasm] | several | - | - | -
r1421pp: Free Diffusion, periplasmatic | formaldehyde [periplasm] ⇌ formaldehyde [cytosol] | several | - | - | -
FCSNtex: 5-Fluorocytosine diffusion extracellular to periplasm | 5-Fluorocytosine [extracellular space] ⇌ 5-Fluorocytosine [periplasm] | several | - | - | -
FCSNtpp: 5-fluorocytosine transport via Faciliated Diffusion, periplasmatic | 5-Fluorocytosine [periplasm] ⇌ 5-Fluorocytosine [cytosol] | several | - | - | -
FE2tex: Fe2+ diffusion extracellular to periplasm | Fe2+ [extracellular space] ⇌ Fe2+ [periplasm] | several | - | - | -
FE2abcpp: iron (II) transport via ABC system, periplasmatic | ATP [cytosol] + Fe2+ [periplasm] + Water [cytosol] → ADP [cytosol] + Fe2+ [cytosol] + proton [cytosol] + hydrogenphosphate [cytosol] | several | - | - | -
FE3tex: Fe3+ diffusion extracellular to periplasm | Fe3+ [extracellular space] ⇌ Fe3+ [periplasm] | several | - | - | -
FE3abcpp: iron (III) transport via ABC system, periplasmatic | ATP [cytosol] + Fe3+ [periplasm] + Water [cytosol] → ADP [cytosol] + Fe3+ [cytosol] + proton [cytosol] + hydrogenphosphate [cytosol] | several | 3.6.3.30 | - | -
FE3t4pp: iron III transport, periplasmatic | Fe3+ [periplasm] → Fe3+ [cytosol] | several | - | - | -
FECRMtex: Ferrichrome diffusion extracellular to periplasm | Ferrichrome [extracellular space] ⇌ Ferrichrome [periplasm] | several | - | - | -
FECRMabcpp: Ferrichrome transport via ABC module, periplasmatic | ATP [cytosol] + Ferrichrome [periplasm] + Water [cytosol] → ADP [cytosol] + Ferrichrome [cytosol] + proton [cytosol] + hydrogenphosphate [cytosol] | several | 3.6.3.34 | - | -
FOLtepp: Folate secretion, periplasmatic | Folate [cytosol] → Folate [periplasm] | several | - | - | -
FOLtex: Folate diffusion extracellular to periplasm | Folate [extracellular space] ⇌ Folate [periplasm] | several | - | - | -
FORtex: Formate diffusion extracellular to periplasm | Formate [extracellular space] ⇌ Formate [periplasm] | several | - | - | -
FORt2rpp: formate transport in via proton symport, periplasmatic | Formate [periplasm] + proton [periplasm] ⇌ Formate [cytosol] + proton [cytosol] | several | - | - | -
FRUURtex: D-Fructuronate diffusion extracellular to periplasm | D-Fructuronate [extracellular space] ⇌ D-Fructuronate [periplasm] | several | - | - | -
FRUURt2rpp: D-fructuronate transport via proton symport, reversible, periplasmatic | D-Fructuronate [periplasm] + proton [periplasm] ⇌ D-Fructuronate [cytosol] + proton [cytosol] | several | - | - | -
FRUtex: D-Fructose diffusion extracellular to periplasm | D-Fructose [extracellular space] ⇌ D-Fructose [periplasm] | several | - | - | -
FRUptspp: D-fructose transport via PEP:Pyr PTS, periplasmatic | D-Fructose [periplasm] + Phosphoenolpyruvate [cytosol] → D-Fructose 1-phosphate [cytosol] + Pyruvate [cytosol] | several | - | - | -
FUC1P_Ltex: L-Fucose 1-phosphate diffusion extracellular to periplasm | L-Fucose 1-phosphate [extracellular space] ⇌ L-Fucose 1-phosphate [periplasm] | several | - | - | -
F1PPtpp: Fucose 1-phosphate transport via phosphate antiport, periplasmatic | L-Fucose 1-phosphate [periplasm] + 2 hydrogenphosphate [cytosol] ⇌ L-Fucose 1-phosphate [cytosol] + 2 hydrogenphosphate [periplasm] | several | - | - | -
FUMtex: Fumarate diffusion extracellular to periplasm | Fumarate [extracellular space] ⇌ Fumarate [periplasm] | several | - | - | -
FUMt2_2pp: Fumarate transport via proton symport (2 H), periplasmatic | Fumarate [periplasm] + 2 proton [periplasm] → Fumarate [cytosol] + 2 proton [cytosol] | several | - | - | -
FUMtpp: Fumarate transport via diffusion, periplasmatic | Fumarate [cytosol] ⇌ Fumarate [periplasm] | several | - | - | -
FUMt2pp: fumarate irreversible transport via symport, periplasmatic | Fumarate [periplasm] + proton [periplasm] → Fumarate [cytosol] + proton [cytosol] | several | - | - | -
FVSGLUCtex: fluvstatin-glucuronide diffusion extracellular to periplasm | fluvstatin-glucuronide [extracellular space] ⇌ fluvstatin-glucuronide [periplasm] | several | - | - | -
FVSGLUCt2pp: Glucuronate transport in via proton symport fluvstatin-glucuronide, periplasmatic | fluvstatin-glucuronide [periplasm] + proton [periplasm] → fluvstatin-glucuronide [cytosol] + proton [cytosol] | several | - | - | -
FVSTETGLUtex: des-isopropyl-dihydro-fluvastatin-tetranor-glucuronide diffusion extracellular to periplasm | des-isopropyl-dihydro-fluvastatin-tetranor-glucuronide [extracellular space] ⇌ des-isopropyl-dihydro-fluvastatin-tetranor-glucuronide [periplasm] | several | - | - | -
FVSTETGLUt2pp: Glucuronate transport in via proton symport des-isopropyl-dihydro-fluvastatin-tetranor-glucuronide, periplasmatic | des-isopropyl-dihydro-fluvastatin-tetranor-glucuronide [periplasm] + proton [periplasm] → des-isopropyl-dihydro-fluvastatin-tetranor-glucuronide [cytosol] + proton [cytosol] | several | - | - | -
FVSTETtepp: beta-glucuronidase reaction product export des-isopropyl-dihydro-fluvastatin-tetranor, periplasmatic | des-isopropyl-dihydro-fluvastatin-tetranor [cytosol] → des-isopropyl-dihydro-fluvastatin-tetranor [periplasm] | several | - | - | -
FVSTETtex: des-isopropyl-dihydro-fluvastatin-tetranor diffusion extracellular to periplasm | des-isopropyl-dihydro-fluvastatin-tetranor [extracellular space] ⇌ des-isopropyl-dihydro-fluvastatin-tetranor [periplasm] | several | - | - | -
FVStepp: beta-glucuronidase reaction product export fluvastatin, periplasmatic | fluvastatin [cytosol] → fluvastatin [periplasm] | several | - | - | -
FVStex: fluvastatin diffusion extracellular to periplasm | fluvastatin [extracellular space] ⇌ fluvastatin [periplasm] | several | - | - | -
G6Ptex: D-Glucose 6-phosphate diffusion extracellular to periplasm | D-Glucose 6-phosphate [extracellular space] ⇌ D-Glucose 6-phosphate [periplasm] | several | - | - | -
G6Pt6_2pp: Glucose-6-phosphate transport via phosphate antiport, periplasmatic | D-Glucose 6-phosphate [periplasm] + 2 hydrogenphosphate [cytosol] → D-Glucose 6-phosphate [cytosol] + 2 hydrogenphosphate [periplasm] | several | - | - | -
GALCTN_Dtex: D-Galactonate diffusion extracellular to periplasm | D-Galactonate [extracellular space] ⇌ D-Galactonate [periplasm] | several | - | - | -
GALCTNt2rpp: D-galactonate transport via proton symport, reversible, periplasmatic | D-Galactonate [periplasm] + proton [periplasm] ⇌ D-Galactonate [cytosol] + proton [cytosol] | several | - | - | -
GALCT_Dtex: D-Galactarate diffusion extracellular to periplasm | D-Galactarate [extracellular space] ⇌ D-Galactarate [periplasm] | several | - | - | -
GALACtpp: galactarate transport in via proton symport, periplasmatic | D-Galactarate [periplasm] + proton [periplasm] ⇌ D-Galactarate [cytosol] + proton [cytosol] | several | - | - | -
GALTtex: galactitol diffusion extracellular to periplasm | galactitol [extracellular space] ⇌ galactitol [periplasm] | several | - | - | -
GALTptspp: Galactitol transport via PEP:Pyr PTS, periplasmatic | galactitol [periplasm] + Phosphoenolpyruvate [cytosol] → Galactitol 1-phosphate [cytosol] + Pyruvate [cytosol] | several | - | - | -
GALURt2rpp: galacturonate transport in via proton symport, periplasmatic | D-Galacturonate [cytosol] + proton [cytosol] ⇌ D-Galacturonate [periplasm] + proton [periplasm] | several | - | - | -
GALURtex: D-Galacturonate diffusion extracellular to periplasm | D-Galacturonate [extracellular space] ⇌ D-Galacturonate [periplasm] | several | - | - | -
GALtex: D-Galactose diffusion extracellular to periplasm | D-Galactose [extracellular space] ⇌ D-Galactose [periplasm] | several | - | - | -
GALabcpp: D-galactose transport via ABC system, periplasmatic | ATP [cytosol] + D-Galactose [periplasm] + Water [cytosol] → ADP [cytosol] + D-Galactose [cytosol] + proton [cytosol] + hydrogenphosphate [cytosol] | several | 3.6.3.17 | - | -
GALt1rpp: Galactose Transport (Uniport), periplasmatic | D-Galactose [periplasm] ⇌ D-Galactose [cytosol] | several | - | - | -
GALt2_2ipp: D-Galactose Transport via Proton Symport, periplasmatic | D-Galactose [periplasm] + 2 proton [periplasm] → D-Galactose [cytosol] + 2 proton [cytosol] | several | - | - | -
GAMtex: D-Glucosamine diffusion extracellular to periplasm | D-Glucosamine [extracellular space] ⇌ D-Glucosamine [periplasm] | several | - | - | -
GAMptspp: D-glucosamine transport via PEP:Pyr PTS, periplasmatic | D-Glucosamine [periplasm] + Phosphoenolpyruvate [cytosol] → D-Glucosamine 6-phosphate [cytosol] + Pyruvate [cytosol] | several | - | - | -
GBBTNtpp: gamma-butyrobetaine transport, periplasmatic | gamma-butyrobetaine [cytosol] → gamma-butyrobetaine [periplasm] | several | - | - | -
GCHOLAtex: Glycocholate diffusion extracellular to periplasm | glycocholate [extracellular space] ⇌ glycocholate [periplasm] | several | - | - | -
GLC3MEACPtex: glucuronide-conjugate of 3-methoxy-acetaminophen diffusion extracellular to periplasm | glucuronide-conjugate of 3-methoxy-acetaminophen [extracellular space] ⇌ glucuronide-conjugate of 3-methoxy-acetaminophen [periplasm] | several | - | - | -
GLC3MEACPt2pp: Glucuronate transport in via proton symport glucuronide-conjugate of 3-methoxy-acetaminophen, periplasmatic | glucuronide-conjugate of 3-methoxy-acetaminophen [periplasm] + proton [periplasm] → glucuronide-conjugate of 3-methoxy-acetaminophen [cytosol] + proton [cytosol] | several | - | - | -
GLCNtex: D-gluconate diffusion extracellular to periplasm | D-gluconate [extracellular space] ⇌ D-gluconate [periplasm] | several | - | - | -
GLCNt2rpp: D-gluconate transport via proton symport, reversible, periplasmatic | D-gluconate [periplasm] + proton [periplasm] ⇌ D-gluconate [cytosol] + proton [cytosol] | several | - | - | -
GLCRtex: D-glucarate(2-) diffusion extracellular to periplasm | D-glucarate(2-) [extracellular space] ⇌ D-glucarate(2-) [periplasm] | several | - | - | -
GLCRt2pp: glucarate transport in via proton symport, periplasmatic | D-glucarate(2-) [periplasm] + proton [periplasm] ⇌ D-glucarate(2-) [cytosol] + proton [cytosol] | several | - | - | -
GLCURtex: D-glucuronate diffusion extracellular to periplasm | D-glucuronate [extracellular space] ⇌ D-glucuronate [periplasm] | several | - | - | -
GLCURt2rpp: glucuronate transport in via proton symport, periplasmatic | D-glucuronate [periplasm] + proton [periplasm] ⇌ D-glucuronate [cytosol] + proton [cytosol] | several | - | - | -
GLC_Dtex: D-glucose diffusion extracellular to periplasm | D-glucose [extracellular space] ⇌ D-glucose [periplasm] | several | - | - | -
GLCabcpp: D-glucose transport via ABC system, periplasmatic | ATP [cytosol] + D-glucose [periplasm] + Water [cytosol] → ADP [cytosol] + D-glucose [cytosol] + proton [cytosol] + hydrogenphosphate [cytosol] | several | 3.6.3.17 | - | -
GLCptspp: D-glucose transport via PEP:Pyr PTS, periplasmatic | D-glucose [periplasm] + Phosphoenolpyruvate [cytosol] → D-Glucose 6-phosphate [cytosol] + Pyruvate [cytosol] | several | - | - | -
GLN_Ltex: L-glutamine diffusion extracellular to periplasm | L-glutamine [extracellular space] ⇌ L-glutamine [periplasm] | several | - | - | -
GLNabcpp: L-glutamine transport via ABC system, periplasmatic | ATP [cytosol] + L-glutamine [periplasm] + Water [cytosol] → ADP [cytosol] + L-glutamine [cytosol] + proton [cytosol] + hydrogenphosphate [cytosol] | several | 3.6.3.21 | - | -
GLNt2rpp: L-glutamine reversible transport via proton symport, periplasmatic | L-glutamine [periplasm] + proton [periplasm] ⇌ L-glutamine [cytosol] + proton [cytosol] | several | - | - | -
GLTMN_GLCtex: Galantamine Glucuronide diffusion extracellular to periplasm | Galantamine Glucuronide [extracellular space] ⇌ Galantamine Glucuronide [periplasm] | several | - | - | -
GLTMN_GLCt2pp: Glucuronate transport in via proton symport Galantamine Glucuronide, periplasmatic | Galantamine Glucuronide [periplasm] + proton [periplasm] → Galantamine Glucuronide [cytosol] + proton [cytosol] | several | - | - | -
GLTMNtepp: beta-glucuronidase reaction product export Galantamine, periplasmatic | Galantamine [cytosol] → Galantamine [periplasm] | several | - | - | -
GLTMNtex: Galantamine diffusion extracellular to periplasm | Galantamine [extracellular space] ⇌ Galantamine [periplasm] | several | - | - | -
GLU_Ltex: L-glutamate diffusion extracellular to periplasm | L-glutamate [extracellular space] ⇌ L-glutamate [periplasm] | several | - | - | -
GLUabcpp: L-glutamate transport via ABC system, periplasmatic | ATP [cytosol] + L-glutamate [periplasm] + Water [cytosol] → ADP [cytosol] + L-glutamate [cytosol] + proton [cytosol] + hydrogenphosphate [cytosol] | several | 3.6.3.21 | - | -
GLUt2pp: L-glutamate transport in via proton symport, periplasmatic | L-glutamate [periplasm] + proton [periplasm] → L-glutamate [cytosol] + proton [cytosol] | several | - | - | -
r1144pp: Major Facilitator (Mfs) Tcdb:2.A.18.6.3, periplasmatic | L-glutamate [periplasm] + Sodium [periplasm] → L-glutamate [cytosol] + Sodium [cytosol] | several | - | - | -
GLYASNtex: Glycyl-L-asparagine diffusion extracellular to periplasm | Glycyl-L-asparagine [extracellular space] ⇌ Glycyl-L-asparagine [periplasm] | several | - | - | -
GLYASNabcpp: Glycyl-L-asparagine transport via ABC system, periplasmatic | ATP [cytosol] + Glycyl-L-asparagine [periplasm] + Water [cytosol] → ADP [cytosol] + Glycyl-L-asparagine [cytosol] + proton [cytosol] + hydrogenphosphate [cytosol] | several | - | - | -
GLYASPtex: Glycyl-L-aspartate diffusion extracellular to periplasm | Glycyl-L-aspartate [extracellular space] ⇌ Glycyl-L-aspartate [periplasm] | several | - | - | -
GLYASPabcpp: Glycyl-L-aspartate transport via ABC system, periplasmatic | ATP [cytosol] + Glycyl-L-aspartate [periplasm] + Water [cytosol] → ADP [cytosol] + Glycyl-L-aspartate [cytosol] + proton [cytosol] + hydrogenphosphate [cytosol] | several | - | - | -